adenine and adenosine salvage III in Turicibacter sanguinis
Subsystem of Generated by homology with MetaCyc database (JunGeng/Microbiota-D3), a genome-scale metabolic model of Turicibacter sanguinis. It holds 3 reactions and 2 genes.

1. inosine phosphorylase, EC 2.4.2.1
   inosine + phosphate ⇌ hypoxanthine + alpha-D-ribose-1-phosphate  (system)
   Genes: WP_055242000.1
   Evidence: PMID 11337031

2. hypoxanthine phosphoribosyltransferase, EC 2.4.2.8
   hypoxanthine + 5-phospho-alpha-D-ribose 1-diphosphate → IMP + diphosphate  (system)
   Genes: WP_055242408.1

3. adenosine phosphorylase, EC 2.4.2.1
   adenosine + phosphate ⇌ adenine + alpha-D-ribose-1-phosphate  (system)
   Genes: WP_055242000.1